A KEGG organism pathway
Organism: Telopea speciosissima (New South Wales waratah) (Eukaryotes > Plants > Eudicots > Protea family)
Projected from a reference pathway through KEGG orthologs, so not all of it need apply to this organism.

[Reactions]
trans-Cinnamate => 4-Coumarate. trans-Cinnamate + [Reduced NADPH---hemoprotein reductase] + Oxygen <=> 4-Coumarate + [Oxidized NADPH---hemoprotein reductase] + H2O (R02253, EC 1.14.14.91). Catalysed by trans-cinnamate 4-monooxygenase: 122654565, 122670761.
6-Hydroxyhexanoic acid => Adipate semialdehyde. 6-Hydroxyhexanoic acid + NADP+ <=> Adipate semialdehyde + NADPH + H+ (R05231, EC 1.1.1.2). Catalysed by alcohol dehydrogenase (NADP+): 122640245, 122641666, 122653258, 122653259, 122665169.
1-Hydroxymethylnaphthalene => 1-Naphthaldehyde. 1-Hydroxymethylnaphthalene + NAD+ <=> 1-Naphthaldehyde + NADH + H+ (R06917, EC 1.1.1.1). Catalysed by S-(hydroxymethyl)glutathione dehydrogenase / alcohol dehydrogenase: 122641687, 122645863, 122653646, 122658298, 122658822, 122666853, 122667009, 122671590.
(2-Naphthyl)methanol => 2-Naphthaldehyde. (2-Naphthyl)methanol + NAD+ <=> 2-Naphthaldehyde + NADH + H+ (R06927, EC 1.1.1.1). Catalysed by S-(hydroxymethyl)glutathione dehydrogenase / alcohol dehydrogenase: 122641687, 122645863, 122653646, 122658298, 122658822, 122666853, 122667009, 122671590.
Cinnamoyl-CoA => p-Coumaroyl-CoA. Cinnamoyl-CoA + [Reduced NADPH---hemoprotein reductase] + Oxygen <=> p-Coumaroyl-CoA + [Oxidized NADPH---hemoprotein reductase] + H2O (R08815, EC 1.14.14.91). Catalysed by trans-cinnamate 4-monooxygenase: 122654565, 122670761.

This pathway is Degradation of aromatic compounds - Telopea speciosissima (New South Wales waratah).
KEGG pathway tss01220
Class: Pathway map
